VITAMIN A METABOLISM in an organism or community that the file does not name
Subsystem of Mergem of Mus musculus translated to metanetx (mergem v1.1.0) (natJimenez/eukaryo_methods), a genome-scale metabolic model of an organism or community that the file does not name. It holds 14 reactions and 29 genes.
The model file names no subsystems; reactions are grouped by the subsystem or pathway that their identifiers have in BiGG, VMH, KEGG or MetaCyc, so a group may be only a fragment of its pathway.

reaction | equation | compartment | EC | gene rule | PMID
MNXR153092: Beta-Carotene dioxygenase | Beta-Carotene + Oxygen -> 2 Retinal | cytoplasm | 1.13.11.63, 1.14.99.36 | 100760350 | -
MNXR189842: Retinol dehydrogenase (all-trans) | NAD+ + Retinol <-> H+ + NADH + Retinal | cytoplasm | 1.1.1.1, 1.1.1.105 | (100772460) or (100762059) | -
MNXR101235: Lecithin retinol acyltransferase | Phosphatidylcholine + Retinol -> 1-Acyl-Sn-Glycero-3-Phosphocholine + Fatty Acid Retinol | cytoplasm | - | 100769559 | -
MNXR103424: 13-cis-retinoic acid isomerase | All-Trans-Retinoate <-> 13-Cis-Retinoate | cytoplasm | - | 100767530 | -
MNXR189844: Retinol dehydrogenase (all-trans,NADPH) | NADP+ + Retinol -> H+ + NADPH + Retinal | cytoplasm | 1.1.1.-, 1.1.1.300 | (100765162) or (100759393) or (100759583) or (100759877) or (100760372) or (100757118) or (100773401) | -
MNXR103441: Retinol dehydrogenase (9-cis,NADH) | NAD+ + 9-Cis-Retinol <-> H+ + NADH + All-Trans-Retinal | cytoplasm | 1.1.1.315 | 100772460 | -
MNXR103442: Retinol dehydrogenase (9-cis,NADPH) | NADP+ + 9-Cis-Retinol -> H+ + NADPH + All-Trans-Retinal | cytoplasm | 1.1.1.- | (100760372) or (100759393) or (100759583) or (100759877) or (100757118) or (100773401) | -
MNXR147984: Retinol dehydrogenase (11-cis,NADH) | NAD+ + 11-Cis-Retinol <-> H+ + NADH + 11-Cis-Retinal | cytoplasm | 1.1.1.315 | 100772460 | -
MNXR96890: Retinol dehydrogenase (11-cis,NADPH) | NADP+ + 11-Cis-Retinol -> H+ + NADPH + 11-Cis-Retinal | cytoplasm | 1.1.1.- | (100759393) or (100759583) or (100759877) or (100757118) or (100760372) | -
MNXR146257: Retinol dehydrogenase (13-cis,NADH) | NAD+ + 13-Cis-Retinol <-> H+ + NADH + 13-Cis-Retinal | cytoplasm | - | 100772460 | -
MNXR105101: UDP-glucuronosyltransferase 1-10 precursor, microsomal (13-cis) | 13-Cis-Retinoate + Uridine-5'-Diphosphate-Glucuronate -> 13-Cis-Retinoyl Glucuronide + Uridine Diphosphate | endoplasmic_reticulum | - | (100750340) or (100763430 and 100751325 and 100751798) or (100762380) or (100755423) or (100755423) | -
MNXR189844~: NADP-Retinol Dehydrogenase | NADP+ + Retinol -> H+ + NADPH + Retinal | endoplasmic_reticulum | - | (100759877) or (100771741) or (100773401) or (100765162) or (100759583) or (100756186) | -
MNXR103412: Retinal:NAD+ Oxidoreductase | H2O + NAD+ + Retinal -> 2 H+ + NADH + All-Trans-Retinoate | endoplasmic_reticulum | - | (100772304) or (100768654) | -
MNXR189842~: Alcohol Dehydrogenase | NAD+ + Retinol -> H+ + NADH + Retinal | endoplasmic_reticulum | - | (100762147) or (100772460) or (100764101) or (100760372) or (118237968) or (100760081) or (100759210) or (100767929) or (100767633) | -